One subsystem of AGORA2 Escherichia coli P0305260 2, a genome-scale metabolic model of Escherichia coli P0305260 2, version 2.01: 9 reactions and 8 genes.

reaction | equation | compartment | EC | gene rule | PMID
Ferrochelatase, Cytosol | Fe2+ + Protoporphyrin → 2 H+ + Protoheme | cytosol | - | ECP03052602_RS03380 | -
Heme O synthase | Farnesyl diphosphate + H2O + Protoheme → Heme O + Diphosphate | cytosol | 2.5.1.- | ECP03052602_RS03140 | -
glutamate-1-semialdehyde aminotransferase | L-Glutamate 1-semialdehyde ⇌ 5-Amino-4-oxopentanoate | cytosol | 5.4.3.8 | ECP03052602_RS01250 | -
Porphobilinogen Synthase | 2 5-Amino-4-oxopentanoate → 2 H2O + H+ + Porphobilinogen | cytosol | 4.2.1.24 | ECP03052602_RS02790 | -
Hydroxymethylbilane Synthase | H2O + 4 Porphobilinogen → Hydroxymethylbilane + 4 Ammonium | cytosol | 2.5.1.61, 4.3.1.8 | ECP03052602_RS21375 | -
Uroporphyrinogen-Iii Synthase | Hydroxymethylbilane → H2O + Uroporphyrinogen III | cytosol | 4.2.1.75 | ECP03052602_RS21370 | -
Uroporphyrinogen Decarboxylase (Uroporphyrinogen Iii) | 4 H+ + Uroporphyrinogen III → 4 CO2 + Coproporphyrinogen III | cytosol | 4.1.1.37 | ECP03052602_RS22300 | -
Coproporphyrinogen Oxidase (O2 Required) | Coproporphyrinogen III + 2 H+ + O2 → 2 CO2 + 2 H2O + Protoporphyrinogen IX | cytosol | 1.3.3.3 | ECP03052602_RS13995 | -
uroporphyrinogen decarboxylase (uroporphyrinogen I) | UroporphyrinogenI + 4 H+ → 4 CO2 + Coproporphyrinogen I | cytosol | 4.1.1.37 | ECP03052602_RS22300 | -

Subsystem: Heme synthesis